Metabolism of xenobiotics by cytochrome P450 in Photorhabdus asymbiotica
Subsystem of 291112.3 (emmamglass/ProbioticsAndWomensHealth), a genome-scale metabolic model of Photorhabdus asymbiotica. It holds 20 reactions and 8 genes.
The model file names no subsystems; reactions are grouped by the subsystem or pathway that their identifiers have in BiGG, VMH, KEGG or MetaCyc, so a group may be only a fragment of its pathway.
Identifiers like sjp:SJA_C1 are KEGG genes, often of other species, which seem to stand in for this genome's matching genes.

1. glutathione-S-transferase, EC 2.5.1.18
   2,3-Epoxyaflatoxin B1 + GSH <-> Aflatoxin B1exo-8,9-epoxide-GSH  (cytosol)
   Genes: sjp:SJA_C1-19860 or pay:PAU_01940 or calh:IJ00_09070 or pay:PAU_02871

2. 1,1-Dichloroethylene-Epoxide:Glutathione S-(Chloroepoxyethyl)Transferase [2-(S-Glutathionyl)Acetyl-Chloride-Forming], EC 2.5.1.18
   2,2-Dichlorooxirane + GSH <-> 2-(S-Glutathionyl)acetyl chloride + Cl- + H+  (cytosol)
   Genes: sjp:SJA_C1-19860 or pay:PAU_01940 or calh:IJ00_09070 or pay:PAU_02871

3. Trichloroethene:Glutathione S-(1,2-Dichlorovinyl)Transferase, EC 2.5.1.18
   TCE + GSH <-> DCVG + H+ + Cl-  (cytosol)
   Genes: sjp:SJA_C1-19860 or pay:PAU_01940 or calh:IJ00_09070 or pay:PAU_02871

4. 2-(S-Glutathionyl)Acetyl-Chloride:Glutathione 2-(S-Glutathionyl)Acetyltransferase, EC 2.5.1.18
   GSH + 2-(S-Glutathionyl)acetyl chloride <-> 2-(S-Glutathionyl)acetyl glutathione + H+ + Cl-  (cytosol)
   Genes: sjp:SJA_C1-19860 or pay:PAU_01940 or calh:IJ00_09070 or pay:PAU_02871

5. Chloroacetyl-Chloride:Glutathione S-Chloroacetyltransferase, EC 2.5.1.18
   Chloroacetyl chloride + GSH <-> S-(2-Chloroacetyl)glutathione + H+ + Cl-  (cytosol)
   Genes: sjp:SJA_C1-19860 or pay:PAU_01940 or calh:IJ00_09070 or pay:PAU_02871

6. 1-Nitro-5-Hydroxy-6-Glutathionyl-5,6-Dihydronaphthalene Glutathione-Lyase (Epoxide-Forming), EC 2.5.1.18
   1-Nitronaphthalene-5,6-oxide + GSH <-> 1-Nitro-5-hydroxy-6-glutathionyl-5,6-dihydronaphthalene  (cytosol)
   Genes: sjp:SJA_C1-19860 or pay:PAU_01940 or calh:IJ00_09070 or pay:PAU_02871

7. 1-Nitro-7-Hydroxy-8-Glutathionyl-7,8-Dihydronaphthalene Glutathione-Lyase (Epoxide-Forming), EC 2.5.1.18
   1-Nitronaphthalene-7,8-oxide + GSH <-> 1-Nitro-7-hydroxy-8-glutathionyl-7,8-dihydronaphthalene  (cytosol)
   Genes: sjp:SJA_C1-19860 or pay:PAU_01940 or calh:IJ00_09070 or pay:PAU_02871

8. 2,3-Dihydro-2-S-Glutathionyl-3-Hydroxy Bromobenzene Glutathione-Lyase (Epoxide-Forming), EC 2.5.1.18
   Bromobenzene-2,3-oxide + GSH <-> 2,3-Dihydro-2-S-glutathionyl-3-hydroxy bromobenzene  (cytosol)
   Genes: sjp:SJA_C1-19860 or pay:PAU_01940 or calh:IJ00_09070 or pay:PAU_02871

9. 7,8-dihydro-7-hydroxy-8-S-glutathionyl-benzo[a]pyrene hydrolase, EC 2.5.1.18
   Benzo[a]pyrene-cis-7,8-dihydrodiol + GSH <-> 7,8-Dihydro-7-hydroxy-8-S-glutathionyl-benzo[a]pyrene + H2O  (cytosol)
   Genes: sjp:SJA_C1-19860 or pay:PAU_01940 or calh:IJ00_09070 or pay:PAU_02871

10. (1S)-Hydroxy-(2S)-Glutathionyl-1,2-Dihydronaphthalene Glutathione-Lyase (Epoxide-Forming), EC 2.5.1.18
   (1S,2R)-Naphthalene epoxide + GSH <-> (1S)-Hydroxy-(2S)-glutathionyl-1,2-dihydronaphthalene  (cytosol)
   Genes: sjp:SJA_C1-19860 or pay:PAU_01940 or calh:IJ00_09070 or pay:PAU_02871

11. S-(2,2-Dichloro-1-Hydroxy)Ethyl-Glutathione 2,2-Dichloroacetaldehyde-Lyase (Glutathione-Forming), EC 2.5.1.18
   2,2-Dichloroacetaldehyde + GSH <-> S-(2,2-Dichloro-1-hydroxy)ethyl glutathione  (cytosol)
   Genes: sjp:SJA_C1-19860 or pay:PAU_01940 or calh:IJ00_09070 or pay:PAU_02871

12. 4,5-Dihydro-4-Hydroxy-5-S-Glutathionyl-Benzo[A]Pyrene Glutathione-Lyase (Epoxide-Forming), EC 2.5.1.18
   Benzo[a]pyrene-4,5-oxide + GSH <-> 4,5-Dihydro-4-hydroxy-5-S-glutathionyl-benzo[a]pyrene  (cytosol)
   Genes: sjp:SJA_C1-19860 or pay:PAU_01940 or calh:IJ00_09070 or pay:PAU_02871

13. 2-Bromoacetaldehyde:Glutathione S-(Formylmethyl)Transferase, EC 2.5.1.18
   2-Bromoacetaldehyde + GSH <-> HBr + S-(Formylmethyl)glutathione + H+  (cytosol)
   Genes: sjp:SJA_C1-19860 or pay:PAU_01940 or calh:IJ00_09070 or pay:PAU_02871

14. 1,2-Dibromoethane:Glutathione Ethylenetransferase, EC 2.5.1.18
   1,2-Dibromoethane + GSH <-> Glutathione episulfonium ion + H+ + 2 HBr  (cytosol)
   Genes: sjp:SJA_C1-19860 or pay:PAU_01940 or calh:IJ00_09070 or pay:PAU_02871

15. (1R)-Glutathionyl-(2R)-Hydroxy-1,2-Dihydronaphthalene Glutathione-Lyase (Epoxide-Forming), EC 2.5.1.18
   GSH + (1S,2R)-Naphthalene epoxide <-> (1R)-Glutathionyl-(2R)-hydroxy-1,2-dihydronaphthalene  (cytosol)
   Genes: sjp:SJA_C1-19860 or pay:PAU_01940 or calh:IJ00_09070 or pay:PAU_02871

16. 3,4-Dihydro-3-Hydroxy-4-S-Glutathionyl Bromobenzene Glutathione-Lyase (Epoxide-Forming), EC 2.5.1.18
   Bromobenzene-3,4-oxide + GSH <-> 3,4-Dihydro-3-hydroxy-4-S-glutathionyl bromobenzene  (cytosol)
   Genes: sjp:SJA_C1-19860 or pay:PAU_01940 or calh:IJ00_09070 or pay:PAU_02871

17. 1-Nitro-5-Glutathionyl-6-Hydroxy-5,6-Dihydronaphthalene Glutathione-Lyase (Epoxide-Forming), EC 2.5.1.18
   GSH + 1-Nitronaphthalene-5,6-oxide <-> 1-Nitro-5-glutathionyl-6-hydroxy-5,6-dihydronaphthalene  (cytosol)
   Genes: sjp:SJA_C1-19860 or pay:PAU_01940 or calh:IJ00_09070 or pay:PAU_02871

18. (1R)-Hydroxy-(2R)-Glutathionyl-1,2-Dihydronaphthalene Glutathione-Lyase (Epoxide-Forming), EC 2.5.1.18
   (1R,2S)-Naphthalene epoxide + GSH <-> (1R)-Hydroxy-(2R)-glutathionyl-1,2-dihydronaphthalene  (cytosol)
   Genes: sjp:SJA_C1-19860 or pay:PAU_01940 or calh:IJ00_09070 or pay:PAU_02871

19. 1-Nitro-7-Glutathionyl-8-Hydroxy-7,8-Dihydronaphthalene Glutathione-Lyase (Epoxide-Forming), EC 2.5.1.18
   GSH + 1-Nitronaphthalene-7,8-oxide <-> 1-Nitro-7-glutathionyl-8-hydroxy-7,8-dihydronaphthalene  (cytosol)
   Genes: sjp:SJA_C1-19860 or pay:PAU_01940 or calh:IJ00_09070 or pay:PAU_02871

20. Trichloroethanol:NAD+ oxidoreductase, EC 1.1.1.1
   Chloral hydrate + NADH + H+ <-> Trichloroethanol + H2O + NAD  (cytosol)
   Genes: pay:PAU_03905 or rpa:RPA2018 or bpe:BP0777 or ncl:C5F47_08205